metacyc_16_0_correct_with_REVERSE (sthiele/pyasp): indole glucosinolate activation (intact plant cell)
Organism: an organism or community that the file does not name
6 reactions.
The model file names no subsystems; reactions are grouped by the subsystem or pathway that their identifiers have in BiGG, VMH, KEGG or MetaCyc, so a group may be only a fragment of its pathway.

1. RXNQT-4359
   4-methoxy-3-indolylmethyl-glucosinolate: C17H21N2O10S2 + H2O: H2O -> H+: H + 4-methoxy-3-indolylmethyl glucosinolate aglycone: C11H10N2O5S2 + beta-D-glucose: C6H12O6  (CCO-CYTOSOL)

2. RXNQT-4360
   4-methoxy-3-indolylmethyl glucosinolate aglycone: C11H10N2O5S2 -> 4-methoxy-3-indolylmethylisothiocyanate: C11H10N2OS + sulfate: O4S  (CCO-CYTOSOL)

3. RXNQT-4361
   4-methoxy-3-indolylmethylisothiocyanate: C11H10N2OS + glutathione: C10H16N3O6S -> 4-methoxy-3-indolylmethylisothiocyanate-glutathione: C21H26N5O7S2  (CCO-CYTOSOL)

4. RXNQT-4362
   4-methoxy-3-indolylmethylisothiocyanate-glutathione: C21H26N5O7S2 + 2 H2O: H2O -> 4-methoxy-3-indolylmethylamine: C10H13N2O + raphanusamic acid: C4H4NO2S2 + L-glutamate: C5H8NO4 + glycine: C2H5NO2  (CCO-CYTOSOL)

5. RXNQT-4363
   indolylmethylisothiocyanate: C10H8N2S + glutathione: C10H16N3O6S -> indol-3-ylmethylisothiocyanate-glutathione: C20H24N5O6S2  (CCO-CYTOSOL)

6. RXNQT-4364
   indol-3-ylmethylisothiocyanate-glutathione: C20H24N5O6S2 + 2 H2O: H2O -> 3-aminomethylindole: C9H11N2 + raphanusamic acid: C4H4NO2S2 + L-glutamate: C5H8NO4 + glycine: C2H5NO2  (CCO-CYTOSOL)